One subsystem of P3_B5 (Mvgnu/glyclact), a genome-scale metabolic model of an organism or community that the file does not name: 4 reactions and 5 genes.
The model file names no subsystems; reactions are grouped by the subsystem or pathway that their identifiers have in BiGG, VMH, KEGG or MetaCyc, so a group may be only a fragment of its pathway.

reaction | equation | compartment | EC | gene rule | PMID
6PHBG_2 | Cellobiose 6 phosphate C12H21O14P + H2O → D-Glucose 6-phosphate + D-Glucose + 2 H+ | cytosol | - | LMKPPEFF_05287 | -
Maltose 6  phosphate glucosidase | H2O + Maltose 6'-phosphate ⇌ D-Glucose 6-phosphate + D-Glucose | cytosol | 3.2.1.122 | - | -
Alpha glucosidase | H2O + Maltose → 2 D-Glucose | cytosol | 3.2.1.20 | LMKPPEFF_00566 or LMKPPEFF_02328 or LMKPPEFF_02803 | -
MNXR86162 | Maltose + Phosphate → H2O + Maltose 6'-phosphate | cytosol | - | LMKPPEFF_04258 | -

Subsystem: Starch and sucrose metabolism